One subsystem of 1226325.0 (lanl/friendlyNets), a genome-scale metabolic model of Clostridium sp. KLE 1755: 63 reactions and 54 genes.
The model file names no subsystems; reactions are grouped by the subsystem or pathway that their identifiers have in BiGG, VMH, KEGG or MetaCyc, so a group may be only a fragment of its pathway.

reaction | equation | compartment | EC | gene rule | PMID
XTP pyrophosphohydrolase | XTP + H2O => XMP + PPi + 2 H+ | cytosol | 3.6.1.-, 3.6.1.19, 3.6.1.66 | WP_268059399.1 | -
Xanthosine-5'-phosphate:L-glutamine amido-ligase (AMP-forming) | H2O + ATP + L-Glutamine + XMP => PPi + AMP + L-Glutamate + 3 H+ + GMP | cytosol | 6.3.5.2 | WP_268059680.1 or WP_268059680.1 | -
Guanosine 5'-monophosphate phosphohydrolase | GMP + H2O => Guanosine + Phosphate | cytosol | 3.1.3.5 | WP_268061790.1 or WP_268061500.1 or WP_268059544.1 or WP_268062445.1 | -
guanosine:phosphate alpha-D-ribosyltransferase | Phosphate + Guanosine <=> Guanine + Ribose 1-phosphate | cytosol | 2.4.2.1, 2.4.2.15 | WP_268062486.1 or WP_268062744.1 | -
GMP:diphosphate 5-phospho-alpha-D-ribosyltransferase | PRPP + Guanine => PPi + H+ + GMP | cytosol | 2.4.2.22, 2.4.2.7, 2.4.2.8 | WP_268062778.1 or WP_268061019.1 | -
ATP:GMP phosphotransferase | ATP + H+ + GMP <=> ADP + GDP | cytosol | 2.7.4.8 | WP_268061892.1 | -
Deoxyguanosine:orthophosphate ribosyltransferase | Phosphate + Deoxyguanosine <=> Guanine + deoxyribose-1-phosphate | cytosol | 2.4.2.1, 2.4.2.4 | WP_268062486.1 or WP_268062744.1 | -
Guanine aminohydrolase | H2O + H+ + Guanine => NH3 + XAN | cytosol | 3.5.4.3 | WP_268063109.1 or WP_268059408.1 | -
hypoxanthine:NAD+ oxidoreductase | H2O + NAD + HYXN <=> XAN + NADH + H+ | cytosol | 1.17.1.4 | WP_268062376.1 or WP_268061703.1 or WP_268061705.1 or WP_268061702.1 or WP_268061706.1 or WP_268061707.1 or WP_268061701.1 | -
xanthine:NAD+ oxidoreductase | H2O + NAD + XAN => Urate + NADH + H+ | cytosol | 1.1.1.204, 1.17.1.4 | (WP_268062376.1 or WP_268061703.1 or WP_268061705.1) and (WP_268061702.1 or WP_268061706.1) and (WP_268061707.1 or WP_268061701.1) | -
XMP:pyrophosphate phosphoribosyltransferase | PRPP + XAN => PPi + H+ + XMP | cytosol | 2.4.2.22, 2.4.2.8 | WP_268061424.1 or WP_268059407.1 | -
Xanthosine 5'-phosphate phosphohydrolase | H2O + XMP => Xanthosine + Phosphate | cytosol | 3.1.3.5 | WP_268061790.1 or WP_268061500.1 or WP_268059544.1 or WP_268062445.1 | -
Xanthosine:orthophosphate ribosyltransferase | Phosphate + Xanthosine <=> XAN + Ribose 1-phosphate | cytosol | 2.4.2.-, 2.4.2.1 | WP_268062486.1 or WP_268062744.1 | -
inosine:phosphate alpha-D-ribosyltransferase | Phosphate + Inosine <=> Ribose 1-phosphate + HYXN | cytosol | 2.4.2.1, 2.4.2.15 | WP_268062486.1 or WP_268062744.1 | -
IMP:diphosphate phospho-D-ribosyltransferase | PRPP + HYXN => IMP + PPi + H+ | cytosol | 2.4.2.8 | WP_268062778.1 or WP_268061019.1 | -
IMP:L-aspartate ligase (GDP-forming) | GTP + L-Aspartate + IMP => Phosphate + GDP + 2 H+ + Adenylosuccinate | cytosol | 6.3.4.4 | WP_268060575.1 | -
N6-(1,2-dicarboxyethyl)AMP AMP-lyase (fumarate-forming) | Adenylosuccinate <=> Fumarate + AMP | cytosol | 4.3.2.2 | WP_268060652.1 or WP_268060652.1 | -
1-(5'-Phosphoribosyl)-5-amino-4-(N-succinocarboxamide)-imidazole AMP-lyase | SAICAR <=> H+ + Fumarate + AICAR | cytosol | 4.3.2.2 | WP_268060652.1 | -
1-(5'-Phosphoribosyl)-5-amino-4-imidazolecarboxamide:pyrophosphate phosphoribosyltransferase | AICAR + PPi + H+ <=> 5-Amino-4-imidazolecarboxyamide + PRPP | cytosol | 2.4.2.7 | WP_268060995.1 | -
AMP:diphosphate phospho-D-ribosyltransferase | PRPP + Adenine => PPi + AMP + H+ | cytosol | 2.4.2.7, 2.4.2.8 | WP_268060995.1 | -
5-phosphoribosylamine:diphosphate phospho-alpha-D-ribosyltransferase (glutamate-amidating) | H2O + L-Glutamine + PRPP => 5-Phosphoribosylamine + PPi + L-Glutamate + H+ | cytosol | 2.4.2.14 | WP_268062451.1 or WP_268062918.1 | -
5-Phospho-D-ribosylamine:glycine ligase (ADP-forming) | ATP + Glycine + 5-Phosphoribosylamine => ADP + Phosphate + H+ + GAR | cytosol | 6.3.4.13 | WP_268062921.1 | -
10-Formyltetrahydrofolate:5'-phosphoribosylglycinamide formyltransferase | 10-Formyltetrahydrofolate + GAR <=> H+ + Tetrahydrofolate + N-Formyl-GAR | cytosol | 2.1.2.2 | WP_268062920.1 or WP_268061997.1 | -
10-Formyltetrahydrofolate:5'-phosphoribosyl-5-amino-4-imidazolecarboxamide formyltransferase | 10-Formyltetrahydrofolate + AICAR <=> Tetrahydrofolate + FAICAR | cytosol | 2.1.2.3 | WP_268062929.1 | -
IMP 1,2-hydrolase (decyclizing) | H2O + IMP <=> FAICAR | cytosol | 2.1.2.3, 3.5.4.10 | WP_268062929.1 | -
5'-Phosphoribosylformylglycinamide:L-glutamine amido-ligase (ADP-forming) | H2O + ATP + L-Glutamine + N-Formyl-GAR => ADP + Phosphate + L-Glutamate + H+ + 5'-Phosphoribosylformylglycinamidine | cytosol | 6.3.5.3 | WP_268062922.1 and WP_268062922.1 | -
2-(Formamido)-N1-(5-phosphoribosyl)acetamidine cyclo-ligase (ADP-forming) | 5'-Phosphoribosylformylglycinamidine + ATP => AIR + ADP + Phosphate + H+ | cytosol | 6.3.3.1 | WP_268062919.1 | -
Inosine 5'-monophosphate phosphohydrolase | H2O + IMP => Phosphate + Inosine | cytosol | 3.1.3.5, 3.1.3.99 | WP_268061790.1 or WP_268061500.1 or WP_268059544.1 or WP_268062445.1 | -
IMP:NAD+ oxidoreductase | H2O + NAD + IMP <=> NADH + H+ + XMP | cytosol | 1.1.1.205 | WP_268059373.1 | -
Deoxyinosine:orthophosphate ribosyltransferase | Deoxyinosine + Phosphate <=> HYXN + deoxyribose-1-phosphate | cytosol | 2.4.2.1, 2.4.2.4 | WP_268062486.1 or WP_268062744.1 | -
Deoxyadenosine:orthophosphate ribosyltransferase | Deoxyadenosine + Phosphate <=> Adenine + deoxyribose-1-phosphate | cytosol | 2.4.2.1 | WP_268062486.1 or WP_268062744.1 | -
Adenine aminohydrolase | H2O + H+ + Adenine => NH3 + HYXN | cytosol | 3.5.4.2 | WP_268061697.1 or WP_268060973.1 | -
Adenosine:phosphate alpha-D-ribosyltransferase | Phosphate + Adenosine <=> Adenine + Ribose 1-phosphate | cytosol | 2.4.2.1 | WP_268062486.1 or WP_268062744.1 | -
guanosine-3',5'-bis(diphosphate) 3'-diphosphohydrolase | Guanosine 3',5'-bis(diphosphate) + H2O => GDP + PPi | cytosol | 3.1.7.2 | WP_268060994.1 | -
Inosine 5'-triphosphate pyrophosphohydrolase | ITP + H2O => PPi + 2 H+ + IMP | cytosol | 3.6.1.-, 3.6.1.19, 3.6.1.8 | WP_268059399.1 | -
ATP:AMP phosphotransferase | ATP + AMP + H+ <=> 2 ADP | cytosol | 2.7.4.3 | WP_268059750.1 | -
2'-Deoxyguanosine 5'-triphosphate:oxydized-thioredoxin 2'-oxidoreductase | GTP + trdrd => H2O + dGTP + trdox | cytosol | 1.17.4.2 | WP_268061611.1 | -
dGTP:pyruvate 2-O-phosphotransferase | dGTP + Pyruvate <=> dGDP + Phosphoenolpyruvate + H+ | cytosol | 2.7.1.40 | WP_268060034.1 | -
dATP:pyruvate 2-O-phosphotransferase | Pyruvate + dATP <=> Phosphoenolpyruvate + H+ + dADP | cytosol | 2.7.1.40 | WP_268060034.1 | -
ATP:dAMP phosphotransferase | dAMP + ATP + H+ <=> ADP + dADP | cytosol | 2.7.4.11, 2.7.4.3 | WP_268059750.1 | -
ATP:(d)GMP phosphotransferase | ATP + H+ + dGMP <=> ADP + dGDP | cytosol | 2.7.4.12, 2.7.4.8 | WP_268061892.1 | -
2'-Deoxyguanosine 5'-triphosphate diphosphohydrolase | H2O + dGTP => PPi + 2 H+ + dGMP | cytosol | 3.6.1.-, 3.6.1.19 | WP_268062769.1 | -
2'-Deoxyguanosine 5'-monophosphate phosphohydrolase | dGMP + H2O => Deoxyguanosine + Phosphate | cytosol | 3.1.3.5 | WP_268061790.1 or WP_268061500.1 or WP_268059544.1 or WP_268062445.1 | -
Adenosine 5'-monophosphate phosphohydrolase | H2O + AMP => Adenosine + Phosphate | cytosol | 3.1.3.5 | WP_268061790.1 or WP_268061500.1 or WP_268059544.1 or WP_268062445.1 | -
Adenosine aminohydrolase | H2O + H+ + Adenosine => NH3 + Inosine | cytosol | 3.5.4.4 | WP_268059518.1 | -
5-carboxyamino-1-(5-phospho-D-ribosyl)imidazole carboxymutase | 5-phosphoribosyl-5-carboxyaminoimidazole <=> 5'-Phosphoribosyl-4-carboxy-5-aminoimidazole | cytosol | 5.4.99.18 | WP_268062916.1 | -
1-(5-Phosphoribosyl)-5-amino-4-carboxyimidazole:L-aspartate ligase (ADP-forming) | 5'-Phosphoribosyl-4-carboxy-5-aminoimidazole + ATP + L-Aspartate => SAICAR + ADP + Phosphate + H+ | cytosol | 6.3.2.6 | WP_268062917.1 | -
ADPribose ribophosphohydrolase | ADPribose + H2O => AMP + 2 H+ + ribose-5-phosphate | cytosol | 3.6.1.-, 3.6.1.13, 3.6.1.21 | WP_268059365.1 or WP_268062412.1 | -
2'-Deoxyadenosine 5'-diphosphate:oxidized-thioredoxin 2'-oxidoreductase | ADP + trdrd => H2O + dADP + trdox | cytosol | 1.17.4.1 | WP_268062341.1 or WP_268062340.1 | -
GTP:pyruvate 2-O-phosphotransferase | Pyruvate + GTP => GDP + Phosphoenolpyruvate + H+ | cytosol | 2.7.1.40 | WP_268060034.1 | -
ATP:GTP 3'-diphosphotransferase | ATP + GTP => Guanosine 5'-triphosphate,3'-diphosphate + AMP + 2 H+ | cytosol | 2.7.6.5 | WP_268060994.1 or WP_268061348.1 | -
ATP diphosphate-lyase (cyclizing; 3',5'-cyclic-AMP-forming) | ATP => cAMP + PPi + H+ | cytosol | 4.6.1.1 | WP_268061353.1 | -
GTP phosphohydrolase (vesicle-releasing) | H2O + GTP => Phosphate + GDP + H+ | cytosol | 3.6.1.15, 3.6.1.5, 3.6.5.1 | WP_268061903.1 | -
2'-Deoxyadenosine 5'-monophosphate phosphohydrolase | H2O + dAMP => Phosphate + Deoxyadenosine | cytosol | 3.1.3.5 | WP_268061790.1 or WP_268061500.1 or WP_268059544.1 or WP_268062445.1 | -
Deoxyadenosine aminohydrolase | H2O + H+ + Deoxyadenosine => NH3 + Deoxyinosine | cytosol | 3.5.4.4 | WP_268059518.1 | -
GTP diphosphohydrolase (diphosphate-forming) | H2O + GTP => PPi + 2 H+ + GMP | cytosol | 3.6.1.19, 3.6.1.8 | WP_268062769.1 | -
2'-Deoxyguanosine 5'-diphosphate:oxidized-thioredoxin 2'-oxidoreductase | GDP + trdrd => H2O + dGDP + trdox | cytosol | 1.17.4.1 | WP_268062341.1 or WP_268061840.1 or WP_268059776.1 or WP_268062340.1 | -
ATP:carbamate phosphotransferase | ATP + CO2 + NH3 <=> ADP + 2 H+ + Carbamoylphosphate | cytosol | 2.7.2.2 | WP_268061136.1 | -
ATP diphosphohydrolase (diphosphate-forming) | H2O + ATP => PPi + AMP + 2 H+ | cytosol | 3.6.1.8 | WP_268062769.1 | -
2'-Deoxyinosine-5'-triphosphate pyrophosphohydrolase | dITP + H2O => dIMP + PPi + 2 H+ | cytosol | 3.6.1.-, 3.6.1.19 | WP_268059399.1 | -
2'-Deoxyadenosine 5'-triphosphate:oxydized-thioredoxin 2'-oxidoreductase | ATP + trdrd => H2O + dATP + trdox | cytosol | 1.17.4.2 | WP_268061611.1 | -
rxn04457 | 5-Hydroxy-2-oxo-4-ureido-2,5-dihydro-1H-imidazole-5-carboxylate => (R)-Allantoin + CO2 | cytosol | - | - | -
ATP:GDP phosphotransferase | ATP + GDP => ADP + GTP | cytosol | 2.7.4.6 | - | -

Subsystem: Purine metabolism